One subsystem of Cola (uditakankananonononono/mega27-02-virtual-cell), a genome-scale metabolic model of an organism or community that the file does not name: 11 reactions and 10 genes.
The model file names no subsystems; reactions are grouped by the subsystem or pathway that their identifiers have in BiGG, VMH, KEGG or MetaCyc, so a group may be only a fragment of its pathway.

- Acetyl-CoA + Decanoyl CoA <=> 3-Oxododecanoyl-CoA + CoA in the cytosol. Acetyl CoA C acyltransferase  decanoyl CoA (EC 2.3.1.16), encoded by Echvi_1071.
- Acetyl-CoA + Dodecanoyl CoA n C120CoA <=> 3-Oxotetradecanoyl-CoA + CoA in the cytosol. Acetyl CoA C acyltransferase  dodecanoyl CoA, encoded by Echvi_1071.
- 2 2-Methylbutanoyl-CoA + O2 => 2 Trans-2-Methylbut-2-enoyl-CoA + 2 H2O in the cytosol. Acyl CoA dehydrogenase  2 methylbutnoyl CoA (EC 1.3.99.2), encoded by Echvi_1073 or Echvi_1473.
- Decanoyl CoA + NAD+ <=> Trans-Dec-2-enoyl-CoA + H+ + NADH in the cytosol. Acyl CoA dehydrogenase  decanoyl CoA (EC 1.3.99.3), encoded by Echvi_1212 or Echvi_1473.
- Dodecanoyl CoA n C120CoA + NAD+ <=> H+ + NADH + Trans Dodec 2 enoyl CoA in the cytosol. Acyl CoA dehydrogenase  dodecanoyl CoA, encoded by Echvi_1212 or Echvi_1473.
- (S)-3-Hydroxydodecanoyl-CoA <=> H2O + Trans Dodec 2 enoyl CoA in the cytosol. 3 hydroxyacyl CoA dehydratase  3 hydroxydodecanoyl CoA (EC 4.2.1.17, 4.2.1.74), no gene assigned.
- NAD+ + Palmitoyl-CoA (n-C16:0CoA) <=> H+ + Trans-Hexadec-2-enoyl-CoA + NADH in the cytosol. Acyl-CoA dehydrogenase (hexadecanoyl-CoA), encoded by Echvi_1212 or Echvi_1473.
- Acetoacetyl-CoA + H+ + NADH <=> S 3 Hydroxybutyryl CoA + NAD+ in the cytosol. 3 hydroxyacyl CoA dehydrogenase  acetoacetyl CoA (EC 1.1.1.35), encoded by Echvi_1069 or Echvi_3304.
- S 3 Hydroxybutyryl CoA <=> Crotonoyl-CoA + H2O in the cytosol. 3 hydroxyacyl CoA dehydratase  3 hydroxybutanoyl CoA (EC 4.2.1.150, 4.2.1.17, 4.2.1.55), no gene assigned.
- 3-Hydroxy-2-methylpropanoate + NAD+ => H+ + S Methylmalonate semialdehyde + NADH in the cytosol. 3 hydroxyacyl CoA dehydrogenase, encoded by Echvi_1069.
- Acetyl-CoA + 17 H+ + 6 Malonyl CoA + 12 NADPH => 6 CO2 + 7 CoA + 5 H2O + 12 NADP+ + Tetradecanoate (n-C14:0) in the cytosol. B-ketoacyl synthetase (n-C14:0) (EC 2.3.1.41), encoded by (Echvi_2314 and Echvi_2791 and Echvi_4610) or (Echvi_2066 and Echvi_2314 and Echvi_2791 and Echvi_4610).

Subsystem: Lipids